AGORA2 Bacteroides xylanisolvens XB1A: Propanoate metabolism
Organism: Bacteroides xylanisolvens XB1A
5 reactions and 6 genes.

1. Methylmalonyl-CoA mutase (MMM2r), EC 5.4.99.2
   Succinyl-CoA ⇌ (R)-methylmalonyl-CoA(5-)  (cytosol)
   Genes: 657309.4.peg.4781 and 657309.4.peg.4782

2. methylmalonyl-CoA epimerase (MME), EC 5.1.99.1
   (R)-methylmalonyl-CoA(5-) ⇌ (S)-methylmalonyl-CoA(5-)  (cytosol)
   Genes: 657309.4.peg.3672

3. 2-Oxobutanoate formate lyase (OBTFL), EC 2.3.1.54
   2-Oxobutanoate + CoA → Formate + Propanoyl-CoA  (cytosol)
   Genes: 657309.4.peg.3018

4. Phosphate acetyltransferase (PTA2), EC 2.3.1.8
   phosphate + Propanoyl-CoA → CoA + Propanoyl phosphate  (cytosol)
   Genes: 657309.4.peg.1777

5. Propionate kinase (PPAKr), EC 2.7.2.1
   ADP + Propanoyl phosphate ⇌ ATP + Propionate  (cytosol)
   Genes: 657309.4.peg.1778